KBase model GCF_000242595.2: Exchange and demand reactions
Organism: Spirochaeta africana DSM 8902
93 reactions.

Boundary reactions, extracellular space, leaves the system: Gly-Gln; ARSENOBETAINE; Amylotriose; BET; Gly-Cys; D-Mannitol; Sulfoacetate; hexanesulfonate; Gly-Met; Taurine; Spermidine; Maltohexaose; L-Cysteate; chromate; gly-asp-L; N-Acetyl-D-glucosamine; Butyro-betaine; Fumarate; Gly-Phe; Ornithine; Thyminose; Isethionate; Thiamin; Sorbitol; Hg2+; Sucrose; Maltose; MOPS; Ala-His; Uracil; Ursin; Cys-Gly; H2S2O3; L-Glutamine; Ala-Gln; Cd2+; BIOT; L-alanylglycine; Ala-Leu; L-Glutamate; GLUM; L-Arabinose; Pb; CO2; Succinate; L-Arginine; Gly-Tyr; methanesulfonate; ala-L-asp-L; Gly-Leu; ala-L-glu-L; Nitrate; gly-glu-L; met-L-ala-L; Xylose; D-Ribose; gly-pro-L; PPi; Putrescine; TRHL; L-Proline; ethanesulfonate; Salicin; Dulcose; D-Mannose; L-Lactate; HYXN; butanesulfonate; Choline; ala-L-Thr-L; crotonobetaine; gly-asn-L; D-Fructose.

Boundary reactions, extracellular space, both ways: Fe2+; Ca2+; O2; H+; Sulfate; Cl-; Mn2+; fe3; K+; Co2+; Phosphate; Cu2+; Zn2+; Mg; D-Glucose; NH3; Na+; H2O.

Boundary reactions, cytosol, leaves the system: Biomass; glycogen(n-1).